Organism: Homo sapiens
Category: Metabolic

## Description
A triglyceride (TG, triacylglycerol, TAG, or triacylglyceride) is an ester derived from glycerol and three fatty acids. Triglycerides are the main constituents of body fat in humans and other animals, as well as vegetable fat. They are also present in the blood to enable the bidirectional transference of adipose fat and blood glucose from the liver, and are a major component of human skin oils. (Wikipedia) De novo biosynthesis of triglycerides is also known as the phosphatidic acid pathway, and it is mainly associated with the liver and adipose tissue. All membrane-localized enzymes are coloured dark green in the image. First, dihydroxyacetone phosphate (or glycerone phosphate) from glycolysis is used by the cytosolic enzyme glycerol-3-phosphate dehydrogenase [NAD(+)] to synthesize sn-glycerol 3-phosphate. Second, the mitochondrial outer membrane enzyme glycerol-3-phosphate acyltransferase esterifies an acyl-group to the sn-1 position of sn-glycerol 3-phosphate to form 1-acyl-sn-glycerol 3-phosphate (lysophosphatidic acid or LPA). The next three steps are localized to the endoplasmic reticulum membrane. The enzyme 1-acyl-sn-glycerol-3-phosphate acyltransferase converts LPA into phosphatidic acid (1,2-diacyl-sn-glycerol 3-phosphate) by esterifying an acyl-group to the sn-2 position of the glycerol backbone. Next, magnesium-dependent phosphatidate phosphatase catalyzes the conversion of phosphatidic acid into diacylglycerol. Last, the enzyme diacylglycerol O-acyltransferase synthesizes triacylglycerol from diacylglycerol and a fatty acyl-CoA.

## Reactions
1. NADH + Dihydroxyacetone phosphate + Hydrogen Ion => NAD + Glycerol 3-phosphate; catalysed by Glycerol-3-phosphate dehydrogenase [NAD(+)], cytoplasmic (GPD1)
2. Docosahexaenoyl-CoA + Glycerol 3-phosphate => Coenzyme A + LPA(22:6(4Z,7Z,10Z,13Z,16Z,19Z)/0:0); catalysed by Glycerol-3-phosphate acyltransferase 1, mitochondrial (GPAM)
3. Docosanoyl-CoA + LPA(22:6(4Z,7Z,10Z,13Z,16Z,19Z)/0:0) => Coenzyme A + PA(22:6(4Z,7Z,10Z,13Z,16Z,19Z)/22:0); catalysed by 1-acyl-sn-glycerol-3-phosphate acyltransferase alpha (AGPAT1)
4. Water + PA(22:6(4Z,7Z,10Z,13Z,16Z,19Z)/22:0) => Phosphate + DG(22:6(4Z,7Z,10Z,13Z,16Z,19Z)/22:0/0:0); catalysed by Phosphatidate phosphatase LPIN1 (LPIN1)
5. Docosahexaenoyl-CoA + DG(22:6(4Z,7Z,10Z,13Z,16Z,19Z)/22:0/0:0) => Coenzyme A + TG(22:6(4Z,7Z,10Z,13Z,16Z,19Z)/22:0/22:6(4Z,7Z,10Z,13Z,16Z,19Z)); catalysed by Diacylglycerol O-acyltransferase 1 (DGAT1)

## Linked pathways
Glycolysis via Dihydroxyacetone phosphate

## Proteins
Glycerol-3-phosphate acyltransferase 1, mitochondrial (GPAM, Q9HCL2); Glycerol-3-phosphate dehydrogenase [NAD(+)], cytoplasmic (GPD1, P21695); 1-acyl-sn-glycerol-3-phosphate acyltransferase alpha (AGPAT1, Q99943); Diacylglycerol O-acyltransferase 1 (DGAT1, O75907); Phosphatidate phosphatase LPIN1 (LPIN1, Q14693)

## Metabolites
Coenzyme A; DG(22:6(4Z,7Z,10Z,13Z,16Z,19Z)/22:0/0:0); Dihydroxyacetone phosphate; Docosahexaenoyl-CoA; Docosanoyl-CoA; Glycerol 3-phosphate; Hydrogen Ion; LPA(22:6(4Z,7Z,10Z,13Z,16Z,19Z)/0:0); NAD; NADH; PA(22:6(4Z,7Z,10Z,13Z,16Z,19Z)/22:0); Phosphate; TG(22:6(4Z,7Z,10Z,13Z,16Z,19Z)/22:0/22:6(4Z,7Z,10Z,13Z,16Z,19Z)); Water

## References
PMID 18238778, PMID 21873652, PMID 16214399, PMID 8944226, PMID 24549054, PMID 7772607, PMID 14702039, PMID 17974005

Pathway: De Novo Triacylglycerol Biosynthesis TG(22:6(4Z,7Z,10Z,13Z,16Z,19Z)/22:0/22:6(4Z,7Z,10Z,13Z,16Z,19Z)) (SMP0026128, PW027003)